# Sulfur cycle - Limnohabitans sp. INBF002
KEGG pathway limi01320
Organism: Limnohabitans sp. INBF002 (Prokaryotes > Bacteria > Betaproteobacteria > Limnohabitans)
The steps and any description are KEGG's general ones. This genome's genes are matched to them by orthology.
Only part of this genome's gene assignments is listed here.
Class: Pathway map

[Reactions]
- Sulfate => Adenylyl sulfate. ATP + Sulfate <=> Diphosphate + Adenylyl sulfate (R00529, EC 2.7.7.4). Catalysed by sulfate adenylyltransferase subunit 1: cysN-2 (LINBF2_15300); sulfate adenylyltransferase subunit 2: cysD_1 (LINBF2_15290).
- 3'-Phosphoadenylyl sulfate => Sulfite. Thioredoxin + 3'-Phosphoadenylyl sulfate <=> Thioredoxin disulfide + Sulfite + Adenosine 3',5'-bisphosphate (R02021, EC 1.8.4.8). Catalysed by phosphoadenosine phosphosulfate reductase: cysH (LINBF2_15280).
- Thiosulfate => Sulfate. Thiosulfate + 5 H2O + 8 Ferricytochrome c <=> 2 Sulfate + 8 Ferrocytochrome c + 10 H+ (R10151). Catalysed by S-sulfosulfanyl-L-cysteine sulfohydrolase: soxB (LINBF2_19650); sulfane dehydrogenase subunit SoxC: soxC (LINBF2_19710); sulfur-oxidizing protein SoxY: soxY (LINBF2_19690); sulfur-oxidizing protein SoxZ: soxZ (LINBF2_19680).
- Hydrogen sulfide => Sulfur. Hydrogen sulfide + 2 Ferricytochrome c <=> Sulfur + 2 Ferrocytochrome c + 2 H+ (R09499, EC 1.8.2.3). Catalysed by sulfide dehydrogenase [flavocytochrome c] flavoprotein chain: fccB-2 (LINBF2_19770); cytochrome subunit of sulfide dehydrogenase: LINBF2_19760.
- Hydrogen sulfide => L-Cysteine. O-Acetyl-L-serine + Hydrogen sulfide <=> L-Cysteine + Acetate (R00897, EC 2.5.1.47). Catalysed by cysteine synthase: cysK (LINBF2_03640).

[Modules complete in this genome]
- Cysteine biosynthesis, serine => cysteine (M00021)
- Sulfur oxidation, SOX system, thiosulfate => sulfate (M00595)
- Sulfide oxidation, sulfide => sulfur (M00985)
